Inositol phosphate metabolism in Brucella melitensis (strain M28)
Subsystem of Path2Models BMID000000142586, a genome-scale metabolic model of Brucella melitensis (strain M28). It holds 12 reactions and 11 genes.
The model assigns no subsystems; reactions are grouped by the KEGG pathway of their KEGG reaction, so a group may be only a fragment of its pathway. Arrows are two-way because the pipeline did not curate directions.

- glycerone phosphate <=> D-glyceraldehyde 3-phosphate in the intracellular. D-glyceraldehyde-3-phosphate aldose-ketose-isomerase (EC 5.3.1.1), encoded by BM28_A1145 or BM28_B0836.
- H2O + 1D-myo-inositol 3-phosphate(2-) <=> myo-inositol + phosphate in the intracellular. 1D-myo-Inositol 3-phosphate phosphohydrolase (EC 3.1.3.25), encoded by BM28_A1712 or BM28_B0206 or BM28_B0687.
- H(+) + NADH(2-) + 2,4,6/3,5-pentahydroxycyclohexanone <=> myo-inositol + NAD(+) in the intracellular. myo-Inositol:NAD+ 2-oxidoreductase (EC 1.1.1.18), encoded by BM28_B0681.
- H2O + 1D-myo-inositol 4-phosphate(2-) <=> myo-inositol + phosphate in the intracellular. 1D-myo-Inositol 4-phosphate phosphohydrolase (EC 3.1.3.25), encoded by BM28_A1712 or BM28_B0206 or BM28_B0687.
- H2O + 1D-myo-inositol 1-phosphate(2-) <=> myo-inositol + phosphate in the intracellular. 1D-myo-Inositol 1-phosphate phosphohydrolase (EC 3.1.3.25), encoded by BM28_A1712 or BM28_B0206 or BM28_B0687.
- CoA + 3-oxopropanoate + NAD(+) <=> NADH(2-) + CO(2) + acetyl-CoA(4-) in the intracellular. 3-Oxopropanoate:NAD+ oxidoreductase (decarboxylating, CoA-acetylating) (EC 1.2.1.-, 1.2.1.18, 1.2.1.27), encoded by BM28_A1824.
- CO(2) + acetyl-CoA(4-) + NADPH <=> CoA + 3-oxopropanoate + NADP(+) in the intracellular. 3-Oxopropanoate:NADP+ oxidoreductase (decarboxylating, CoA-acetylating) (EC 1.2.1.-, 1.2.1.18), encoded by BM28_A1824.
- H(+) + NADH(2-) + 2D-2,3,5/4,6-pentahydroxycyclohexanone <=> 1D-chiro-inositol + NAD(+) in the intracellular. D-chiro-inositol:NAD+ oxidoreductase (EC 1.1.1.18, 1.1.1.n6), encoded by BM28_B0681.
- H(+) + 3D-3,5/4-trihydroxycyclohexane-1,2-dione + H2O <=> 2,4,6/3,5-pentahydroxycyclohexanone in the intracellular. 2,4,6/3,5-Pentahydroxycyclohexanone hydro-lyase (EC 4.2.1.44), encoded by BM28_B0685.
- H(+) + 3D-3,5/4-trihydroxycyclohexane-1,2-dione + H2O <=> H(+) + 5-deoxy-D-glucuronate in the intracellular. 3D-(3,5/4)-Trihydroxycyclohexane-1,2-dione acylhydrolase (decyclizing) (EC 3.7.1.-, 3.7.1.n2), encoded by BM28_B0684.
- 5-dehydro-2-deoxy-D-gluconate <=> 5-deoxy-D-glucuronate in the intracellular. 5-Deoxy-glucuranate isomerase (EC 5.3.1.-, 5.3.1.n1), encoded by BM28_B0686.
- H(+) + 6-phosphonato-5-dehydro-2-deoxy-D-gluconate(3-) + ADP <=> 5-dehydro-2-deoxy-D-gluconate + ATP in the intracellular. ATP:5-dehydro-2-deoxy-D-gluconate 6-phosphotransferase (EC 2.7.1.92), encoded by BM28_B0683.

Genes: BM28_A1145, BM28_B0836, BM28_A1824, BM28_A1712, BM28_B0206, BM28_B0687, BM28_B0681, BM28_B0685, BM28_B0684, BM28_B0686, BM28_B0683